# Degradation of aromatic compounds - Methylocapsa sp. D3K7
KEGG pathway medk01220
Organism: Methylocapsa sp. D3K7 (Prokaryotes > Bacteria > Alphaproteobacteria > Methylocapsa)
Projected from a reference pathway through KEGG orthologs, so not all of it need apply to this organism.
Class: Pathway map

Reactions
* 2-Oxo-2,3-dihydrofuran-5-acetate => 3-Oxoadipate. 2-Oxo-2,3-dihydrofuran-5-acetate + H2O <=> 3-Oxoadipate (R02991, EC 3.1.1.24). Catalysed by 3-oxoadipate enol-lactonase: pcaD (QEV83_15405).
* Toluene => Benzyl alcohol. Benzyl alcohol + 2 Oxidized ferredoxin + H2O <=> Toluene + Oxygen + 2 Reduced ferredoxin + 2 H+ (R02550, EC 1.14.15.26, 1.14.13.-). Catalysed by toluene monooxygenase system ferredoxin subunit: QEV83_13245.
* 2-Carboxy-2,5-dihydro-5-oxofuran-2-acetate => 2-Oxo-2,3-dihydrofuran-5-acetate. 2-Carboxy-2,5-dihydro-5-oxofuran-2-acetate <=> 2-Oxo-2,3-dihydrofuran-5-acetate + CO2 (R03470, EC 4.1.1.44). Catalysed by 4-carboxymuconolactone decarboxylase: QEV83_02750.
* Toluene => 3-Cresol. Toluene + Oxygen + NADPH + H+ <=> 3-Cresol + NADP+ + H2O (R03562, EC 1.14.13.-). Catalysed by toluene monooxygenase system ferredoxin subunit: QEV83_13245.
* Toluene => 4-Cresol. Toluene + NADH + H+ + Oxygen <=> 4-Cresol + NAD+ + H2O (R05666, EC 1.14.13.236). Catalysed by toluene monooxygenase system ferredoxin subunit: QEV83_13245.
* 1-Hydroxymethylnaphthalene => 1-Naphthaldehyde. 1-Hydroxymethylnaphthalene + NAD+ <=> 1-Naphthaldehyde + NADH + H+ (R06917, EC 1.1.1.1). Catalysed by alcohol dehydrogenase, propanol-preferring: QEV83_16565.
* (2-Naphthyl)methanol => 2-Naphthaldehyde. (2-Naphthyl)methanol + NAD+ <=> 2-Naphthaldehyde + NADH + H+ (R06927, EC 1.1.1.1). Catalysed by alcohol dehydrogenase, propanol-preferring: QEV83_16565.

Modules complete in this genome
* Methane oxidation, methanotroph, methane => formaldehyde (M00174)
